Purine metabolism in Enterococcus faecalis
Subsystem of Enterococcus faecalis (RamanLab/Metabolic-Modelling-of-the-ISS-Microbiome), a genome-scale metabolic model of Enterococcus faecalis. It holds 78 reactions and 56 genes.
The model file names no subsystems; reactions are grouped by the subsystem or pathway that their identifiers have in BiGG, VMH, KEGG or MetaCyc, so a group may be only a fragment of its pathway.

1. XTP pyrophosphohydrolase, EC 3.6.1.-, 3.6.1.19, 3.6.1.66
   H2O + XTP => PPi + 2 H+ + XMP  (cytosol)
   Genes: EA81_RS12115

2. Xanthosine-5'-phosphate:L-glutamine amido-ligase (AMP-forming), EC 6.3.5.2
   H2O + ATP + L-Glutamine + XMP => PPi + AMP + L-Glutamate + 3 H+ + GMP  (cytosol)
   Genes: EA81_RS13070 or EA81_RS13070

3. inosine-5'-phosphate:NADP+ oxidoreductase (aminating), EC 1.6.6.8, 1.7.1.7
   NADPH + 2 H+ + GMP => NADP + NH3 + IMP  (cytosol)
   Genes: EA81_RS08615

4. IMP:L-aspartate ligase (GDP-forming), EC 6.3.4.4
   GTP + L-Aspartate + IMP => Phosphate + GDP + 2 H+ + Adenylosuccinate  (cytosol)
   Genes: EA81_RS12570

5. N6-(1,2-dicarboxyethyl)AMP AMP-lyase (fumarate-forming), EC 4.3.2.2
   Adenylosuccinate <=> AMP + Fumarate  (cytosol)
   Genes: EA81_RS08300 or EA81_RS08300

6. 1-(5'-Phosphoribosyl)-5-amino-4-(N-succinocarboxamide)-imidazole AMP-lyase, EC 4.3.2.2
   SAICAR <=> H+ + Fumarate + AICAR  (cytosol)
   Genes: EA81_RS08300

7. 1-(5'-Phosphoribosyl)-5-amino-4-imidazolecarboxamide:pyrophosphate phosphoribosyltransferase, EC 2.4.2.7
   PPi + H+ + AICAR <=> PRPP + 5-Amino-4-imidazolecarboxyamide  (cytosol)
   Genes: EA81_RS06405

8. IMP:diphosphate phospho-D-ribosyltransferase, EC 2.4.2.8
   PRPP + HYXN => PPi + H+ + IMP  (cytosol)
   Genes: EA81_RS13525

9. Inosine 5'-monophosphate phosphohydrolase, EC 3.1.3.5, 3.1.3.99
   H2O + IMP => Phosphate + Inosine  (cytosol)
   Genes: EA81_RS12790

10. inosine:phosphate alpha-D-ribosyltransferase, EC 2.4.2.15, 2.4.2.1
   Phosphate + Inosine <=> HYXN + Ribose 1-phosphate  (cytosol)
   Genes: EA81_RS13155 and EA81_RS13150

11. hypoxanthine:NAD+ oxidoreductase, EC 1.17.1.4
   H2O + NAD + HYXN <=> NADH + H+ + XAN  (cytosol)
   Genes: EA81_RS09120 or EA81_RS09120

12. xanthine:NAD+ oxidoreductase, EC 1.1.1.204, 1.17.1.4
   H2O + NAD + XAN => NADH + H+ + Urate  (cytosol)
   Genes: EA81_RS09120

13. Xanthosine ribohydrolase, EC 3.2.2.1, 3.2.2.8
   H2O + Xanthosine <=> D-Ribose + XAN  (cytosol)
   Genes: EA81_RS07240

14. Adenosine ribohydrolase, EC 3.2.2.1, 3.2.2.7, 3.2.2.8
   H2O + Adenosine <=> D-Ribose + Adenine  (cytosol)
   Genes: EA81_RS07240

15. Inosine ribohydrolase, EC 3.2.2.1, 3.2.2.2, 3.2.2.8
   H2O + Inosine <=> D-Ribose + HYXN  (cytosol)
   Genes: EA81_RS07240

16. Guanosine ribohydrolase, EC 3.2.2.1, 3.2.2.8
   H2O + Guanosine <=> D-Ribose + Guanine  (cytosol)
   Genes: EA81_RS07240

17. guanosine:phosphate alpha-D-ribosyltransferase, EC 2.4.2.15, 2.4.2.1
   Phosphate + Guanosine <=> Guanine + Ribose 1-phosphate  (cytosol)
   Genes: EA81_RS13155 and EA81_RS13150

18. GMP:diphosphate 5-phospho-alpha-D-ribosyltransferase, EC 2.4.2.7, 2.4.2.8, 2.4.2.22
   PRPP + Guanine => PPi + H+ + GMP  (cytosol)
   Genes: EA81_RS13525

19. Guanosine 5'-monophosphate phosphohydrolase, EC 3.1.3.5
   H2O + GMP => Phosphate + Guanosine  (cytosol)
   Genes: EA81_RS12790

20. ATP:GMP phosphotransferase, EC 2.7.4.8
   ATP + H+ + GMP <=> ADP + GDP  (cytosol)
   Genes: EA81_RS11535 or EA81_RS09240

21. Deoxyguanosine:orthophosphate ribosyltransferase, EC 2.4.2.4, 2.4.2.1
   Phosphate + Deoxyguanosine <=> Guanine + deoxyribose-1-phosphate  (cytosol)
   Genes: EA81_RS13155 and EA81_RS13150

22. Guanine aminohydrolase, EC 3.5.4.3
   H2O + H+ + Guanine => NH3 + XAN  (cytosol)
   Genes: EA81_RS08625

23. XMP:pyrophosphate phosphoribosyltransferase, EC 2.4.2.8, 2.4.2.22
   PRPP + XAN => PPi + H+ + XMP  (cytosol)
   Genes: EA81_RS08320

24. Xanthosine 5'-phosphate phosphohydrolase, EC 3.1.3.5
   H2O + XMP => Phosphate + Xanthosine  (cytosol)
   Genes: EA81_RS12790

25. Xanthosine:orthophosphate ribosyltransferase, EC 2.4.2.1, 2.4.2.-
   Phosphate + Xanthosine <=> XAN + Ribose 1-phosphate  (cytosol)
   Genes: EA81_RS13150 and EA81_RS13155

26. Adenosine:phosphate alpha-D-ribosyltransferase, EC 2.4.2.1
   Phosphate + Adenosine <=> Adenine + Ribose 1-phosphate  (cytosol)
   Genes: EA81_RS13150 and EA81_RS13155

27. Adenine aminohydrolase, EC 3.5.4.2
   H2O + H+ + Adenine => NH3 + HYXN  (cytosol)
   Genes: EA81_RS04450

28. Deoxyinosine:orthophosphate ribosyltransferase, EC 2.4.2.4, 2.4.2.1
   Phosphate + Deoxyinosine <=> HYXN + deoxyribose-1-phosphate  (cytosol)
   Genes: EA81_RS13155 and EA81_RS13150

29. Deoxyadenosine:orthophosphate ribosyltransferase, EC 2.4.2.1
   Phosphate + Deoxyadenosine <=> Adenine + deoxyribose-1-phosphate  (cytosol)
   Genes: EA81_RS13150 and EA81_RS13155

30. AMP:diphosphate phospho-D-ribosyltransferase, EC 2.4.2.7, 2.4.2.8
   PRPP + Adenine => PPi + AMP + H+  (cytosol)
   Genes: EA81_RS06405

31. IMP:NAD+ oxidoreductase, EC 1.1.1.205
   H2O + NAD + IMP <=> NADH + H+ + XMP  (cytosol)
   Genes: EA81_RS12300

32. IMP 1,2-hydrolase (decyclizing), EC 3.5.4.10, 2.1.2.3
   H2O + IMP <=> FAICAR  (cytosol)
   Genes: EA81_RS06855

33. 10-Formyltetrahydrofolate:5'-phosphoribosyl-5-amino-4-imidazolecarboxamide formyltransferase, EC 2.1.2.3
   10-Formyltetrahydrofolate + AICAR <=> Tetrahydrofolate + FAICAR  (cytosol)
   Genes: EA81_RS06855

34. 10-Formyltetrahydrofolate:5'-phosphoribosylglycinamide formyltransferase, EC 2.1.2.2
   10-Formyltetrahydrofolate + GAR <=> H+ + Tetrahydrofolate + N-Formyl-GAR  (cytosol)
   Genes: EA81_RS06860

35. 5'-Phosphoribosylformylglycinamide:L-glutamine amido-ligase (ADP-forming), EC 6.3.5.3
   H2O + ATP + L-Glutamine + N-Formyl-GAR => ADP + Phosphate + L-Glutamate + H+ + 5'-Phosphoribosylformylglycinamidine  (cytosol)
   Genes: EA81_RS06875 and EA81_RS06885 and EA81_RS06880

36. 2-(Formamido)-N1-(5-phosphoribosyl)acetamidine cyclo-ligase (ADP-forming), EC 6.3.3.1
   ATP + 5'-Phosphoribosylformylglycinamidine => ADP + Phosphate + H+ + AIR  (cytosol)
   Genes: EA81_RS06865

37. 5-amino-1-(5-phospho-D-ribosyl)imidazole:carbon-dioxide ligase (ADP-forming), EC 6.3.4.18
   ATP + H2CO3 + AIR => ADP + Phosphate + H+ + 5-phosphoribosyl-5-carboxyaminoimidazole  (cytosol)
   Genes: EA81_RS08305 and EA81_RS06895

38. 5-carboxyamino-1-(5-phospho-D-ribosyl)imidazole carboxymutase, EC 5.4.99.18
   5-phosphoribosyl-5-carboxyaminoimidazole <=> 5'-Phosphoribosyl-4-carboxy-5-aminoimidazole  (cytosol)
   Genes: EA81_RS06900

39. 1-(5-Phosphoribosyl)-5-amino-4-carboxyimidazole:L-aspartate ligase (ADP-forming), EC 6.3.2.6
   ATP + L-Aspartate + 5'-Phosphoribosyl-4-carboxy-5-aminoimidazole => ADP + Phosphate + H+ + SAICAR  (cytosol)
   Genes: EA81_RS06890

40. 5-phosphoribosylamine:diphosphate phospho-alpha-D-ribosyltransferase (glutamate-amidating), EC 2.4.2.14
   H2O + L-Glutamine + PRPP => PPi + L-Glutamate + H+ + 5-Phosphoribosylamine  (cytosol)
   Genes: EA81_RS06870

41. 5-Phospho-D-ribosylamine:glycine ligase (ADP-forming), EC 6.3.4.13
   ATP + Glycine + 5-Phosphoribosylamine => ADP + Phosphate + H+ + GAR  (cytosol)
   Genes: EA81_RS06850

42. guanosine-3',5'-bis(diphosphate) 3'-diphosphohydrolase, EC 3.1.7.2
   H2O + Guanosine 3',5'-bis(diphosphate) => PPi + GDP  (cytosol)
   Genes: EA81_RS07485

43. ATP:AMP phosphotransferase, EC 2.7.4.3
   ATP + AMP + H+ <=> 2 ADP  (cytosol)
   Genes: EA81_RS13345

44. 2'-Deoxyguanosine 5'-triphosphate:oxydized-thioredoxin 2'-oxidoreductase, EC 1.17.4.2
   GTP + trdrd => H2O + dGTP + trdox  (cytosol)
   Genes: EA81_RS09975

45. dGTP:pyruvate 2-O-phosphotransferase, EC 2.7.1.40
   Pyruvate + dGTP <=> Phosphoenolpyruvate + H+ + dGDP  (cytosol)
   Genes: EA81_RS03175

46. dATP:pyruvate 2-O-phosphotransferase, EC 2.7.1.40
   Pyruvate + dATP <=> Phosphoenolpyruvate + H+ + dADP  (cytosol)
   Genes: EA81_RS03175

47. ATP:dAMP phosphotransferase, EC 2.7.4.11, 2.7.4.3
   ATP + H+ + dAMP <=> ADP + dADP  (cytosol)
   Genes: EA81_RS13345

48. ATP:dADP phosphotransferase, EC 2.7.4.6
   ATP + dADP <=> ADP + dATP  (cytosol)
   Genes: EA81_RS03120

49. ATP:(d)GMP phosphotransferase, EC 2.7.4.8, 2.7.4.12
   ATP + H+ + dGMP <=> ADP + dGDP  (cytosol)
   Genes: EA81_RS11535

50. ATP:dGDP phosphotransferase, EC 2.7.4.6
   ATP + dGDP <=> ADP + dGTP  (cytosol)
   Genes: EA81_RS03120

51. dGTP triphosphohydrolase, EC 3.1.5.1
   H2O + dGTP <=> Deoxyguanosine + Triphosphate  (cytosol)
   Genes: EA81_RS07405

52. ATP:deoxyguanosine 5'-phosphotransferase, EC 2.7.1.113
   ATP + Deoxyguanosine => ADP + H+ + dGMP  (cytosol)
   Genes: EA81_RS01500

53. 2'-Deoxyguanosine 5'-monophosphate phosphohydrolase, EC 3.1.3.5
   H2O + dGMP => Phosphate + Deoxyguanosine  (cytosol)
   Genes: EA81_RS12790

54. rxn04457
   5-Hydroxy-2-oxo-4-ureido-2,5-dihydro-1H-imidazole-5-carboxylate => CO2 + (R)-Allantoin  (cytosol)

55. ATP:GDP phosphotransferase, EC 2.7.4.6
   ATP + GDP <=> ADP + GTP  (cytosol)
   Genes: EA81_RS03120

56. Adenosine 5'-monophosphate phosphohydrolase, EC 3.1.3.5
   H2O + AMP => Phosphate + Adenosine  (cytosol)
   Genes: EA81_RS12790

57. Adenosine aminohydrolase, EC 3.5.4.4
   H2O + H+ + Adenosine => NH3 + Inosine  (cytosol)
   Genes: EA81_RS13095

58. allantoin transport in via proton symport
   H+ [extracellular space] + Allantoin [extracellular space] <=> H+ [cytosol] + Allantoin [cytosol]
   Genes: EA81_RS12165 or EA81_RS10865

59. ATP:IDP phosphotransferase, EC 2.7.4.6
   ATP + IDP <=> ADP + ITP  (cytosol)
   Genes: EA81_RS03120

60. Inosine 5'-triphosphate pyrophosphohydrolase, EC 3.6.1.8, 3.6.1.-, 3.6.1.19
   H2O + ITP => PPi + 2 H+ + IMP  (cytosol)
   Genes: EA81_RS12115

61. ADPribose ribophosphohydrolase, EC 3.6.1.53, 3.6.1.-, 3.6.1.13, 3.6.1.21
   H2O + ADPribose => AMP + 2 H+ + ribose-5-phosphate  (cytosol)
   Genes: EA81_RS09715

62. 2'-Deoxyadenosine 5'-diphosphate:oxidized-thioredoxin 2'-oxidoreductase, EC 1.17.4.1
   ADP + trdrd => H2O + dADP + trdox  (cytosol)
   Genes: EA81_RS00905 and EA81_RS05470 and EA81_RS00910 and EA81_RS00915

63. GTP:pyruvate 2-O-phosphotransferase, EC 2.7.1.40
   Pyruvate + GTP => GDP + Phosphoenolpyruvate + H+  (cytosol)
   Genes: EA81_RS03175

64. ATP:GTP 3'-diphosphotransferase, EC 2.7.6.5
   ATP + GTP => AMP + 2 H+ + Guanosine 5'-triphosphate,3'-diphosphate  (cytosol)
   Genes: EA81_RS07485 or EA81_RS09595

65. ATP diphosphate-lyase (cyclizing; 3',5'-cyclic-AMP-forming), EC 4.6.1.1
   ATP => PPi + H+ + cAMP  (cytosol)
   Genes: EA81_RS09600

66. 2',3'-Cyclic AMP 3'-nucleotidohydrolase, EC 3.1.4.16
   H2O + 2',3'-Cyclic AMP => H+ + 3'-AMP  (cytosol)
   Genes: EA81_RS12790 and EA81_RS10485

67. 2',3'-Cyclic GMP 3'-nucleotidohydrolase, EC 3.1.4.16
   H2O + 2',3'-Cyclic GMP => H+ + Gp  (cytosol)
   Genes: EA81_RS12790 and EA81_RS10485

68. GTP phosphohydrolase (vesicle-releasing), EC 3.6.1.5, 3.6.5.6, 3.6.5.3, 3.6.5.2, 3.6.5.4, 3.6.5.1, 3.6.5.5, 3.6.1.15
   H2O + GTP => Phosphate + GDP + H+  (cytosol)
   Genes: EA81_RS11495

69. 2'-Deoxyguanosine 5'-diphosphate:oxidized-thioredoxin 2'-oxidoreductase, EC 1.17.4.1
   GDP + trdrd => H2O + dGDP + trdox  (cytosol)
   Genes: (EA81_RS00905 and EA81_RS05470 and EA81_RS00910 and EA81_RS00915) or (EA81_RS05405 and EA81_RS01455)

70. ATP:carbamate phosphotransferase, EC 2.7.2.2
   ATP + CO2 + NH3 <=> ADP + 2 H+ + Carbamoylphosphate  (cytosol)
   Genes: EA81_RS01480 and EA81_RS12985 and EA81_RS00480

71. 2'-Deoxyinosine-5'-triphosphate pyrophosphohydrolase, EC 3.6.1.-, 3.6.1.19
   H2O + dITP => PPi + 2 H+ + dIMP  (cytosol)
   Genes: EA81_RS12115

72. 2'-Deoxyadenosine 5'-triphosphate:oxydized-thioredoxin 2'-oxidoreductase, EC 1.17.4.2
   ATP + trdrd => H2O + dATP + trdox  (cytosol)
   Genes: EA81_RS09975

73. (S)(+)-Allantoin amidohydrolase, EC 3.5.2.5
   H2O + (S)-(+)-allantoin => H+ + Allantoate  (cytosol)
   Genes: EA81_RS10860

74. allantoate amidinohydrolase (decarboxylating), EC 3.5.3.9
   H2O + 2 H+ + Allantoate => CO2 + NH3 + Ureidoglycine  (cytosol)
   Genes: EA81_RS10855

75. Ureidoglycine aminohydrolase, EC 3.5.3.26, 3.5.3.-
   H2O + Ureidoglycine <=> NH3 + Ureidoglycolate  (cytosol)
   Genes: EA81_RS10855

76. ATP:deoxyadenosine 5'-phosphotransferase, EC 2.7.1.76
   ATP + Deoxyadenosine => ADP + H+ + dAMP  (cytosol)
   Genes: EA81_RS01500

77. 2'-Deoxyadenosine 5'-monophosphate phosphohydrolase, EC 3.1.3.5
   H2O + dAMP => Phosphate + Deoxyadenosine  (cytosol)
   Genes: EA81_RS12790

78. Deoxyadenosine aminohydrolase, EC 3.5.4.4
   H2O + H+ + Deoxyadenosine => NH3 + Deoxyinosine  (cytosol)
   Genes: EA81_RS13095